A KEGG organism pathway
Organism: Brucella canis HSK A52141 (Prokaryotes > Bacteria > Alphaproteobacteria > Brucella)
The steps and any description are KEGG's general ones. This genome's genes are matched to them by orthology.

Interactions and regulation (reference wiring, genes placed by orthology):
* Key: -> activation, -| inhibition, => induced expression, =| repressed expression, --- binding, -+- dissociation, ..> indirect effect, -/- lost interaction, ... state change.
* Succinate semialdehyde -| BCA52141_I2570 [blcR]

Genes:
* BCA52141_I3393: RNA chaperone Hfq [K03666]
* BCA52141_I0111: aminoacyl-tRNA synthetase [K01626; EC 2.5.1.54]
* BCA52141_I2987: PhzF family phenazine biosynthesis protein [K06998; EC 5.3.3.17]
* BCA52141_II0717: glutamate decarboxylase [K01580; EC 4.1.1.15]
* BCA52141_II0714: amino acid transporter [K20265]
* BCA52141_II0680: P-type conjugative transfer protein TrbJ [K20266]
* BCA52141_II0681: hypothetical protein [K07344]
* BCA52141_II0050: ABC transporter, periplasmic substrate-binding protein [K02055]
* BCA52141_II0730: spermidine/putrescine-binding periplasmic protein [K02055]
* BCA52141_II1055: ABC transporter, periplasmic substrate-binding protein [K02055]
* BCA52141_II0054: ABC transporter permease [K02053]
* BCA52141_II0727: binding-protein-dependent transport systems inner membrane component [K02053]
* BCA52141_II1060: binding-protein-dependent transport system inner membrane component [K02053]
* BCA52141_II0053: binding-protein-dependent transport system inner membrane component [K02054]
* BCA52141_II0728: binding-protein-dependent transport systems inner membrane component [K02054]
* BCA52141_II1059: acriflavin resistance protein [K02054]
* BCA52141_II0052: ABC transporter ATP-binding protein [K02052]
* BCA52141_II0729: spermidine/putrescine ABC transporter ATPase subunit [K02052]
* BCA52141_II1063: spermidine/putrescine ABC transporter ATPase subunit [K02052]
* BCA52141_I1680: extracellular ligand-binding receptor [K01999]
* BCA52141_I2346: ABC-type branched-chain amino acid transport systems, periplasmic component [K01999]
* BCA52141_I2349: Leu/Ile/Val-binding protein [K01999]
* BCA52141_I3119: extracellular ligand-binding receptor [K01999]
* BCA52141_II0633: Leu/Ile/Val-binding protein family [K01999]
* BCA52141_II0647: Leu/Ile/Val-binding protein [K01999]
* BCA52141_II1200: Leu/Ile/Val-binding protein family [K01999]
* BCA52141_II1262: Extracellular ligand-binding receptor [K01999]
* BCA52141_II1299: ABC-type branched-chain amino acid transport systems, periplasmic component [K01999]
* BCA52141_II1655: Leu/Ile/Val-binding protein family [K01999]
* BCA52141_I2335: high-affinity branched-chain amino acid transport system permease LIVH [K01997]
* BCA52141_II0645: branched-chain amino acid ABC transporter [K01997]
* BCA52141_II1197: branched-chain amino acid transport system permease [K01997]
* BCA52141_II1261: high-affinity branched-chain amino acid transporter membrane protein [K01997]
* BCA52141_II1296: Branched-chain amino acid ABC-type transport system, permease component [K01997]
* BCA52141_II1651: inner-membrane translocator [K01997]
* BCA52141_I2337: inner-membrane translocator [K01998]
* BCA52141_II0642: branched-chain amino acid ABC transporter, ATP-binding protein [K01995]
* BCA52141_II1196: bacterial inner-membrane translocator [K01998]
* BCA52141_II1260: bacterial inner-membrane translocator [K01998]
* BCA52141_II1295: hypothetical protein [K01995]
* BCA52141_II1650: inner-membrane translocator [K01998]
* BCA52141_I2339: ABC transporter related protein [K01995]
* BCA52141_II1194: ABC transporter [K01995]
* BCA52141_II1257: branched-chain amino acid ABC transporter, ATP-binding protein [K01995]
* BCA52141_II1653: branched-chain amino acid ABC transporter, ATP-binding protein [K01995]
* BCA52141_I2343: ABC-type branched-chain amino acid transport system [K01996]
* BCA52141_II0640: ABC transporter [K01996]
* BCA52141_II1193: ATP-binding protein [K01996]
* BCA52141_II1256: ABC-type branched-chain amino acid transport systems, ATPase component [K01996]
* BCA52141_II1291: ABC transporter [K01996]
* BCA52141_II1652: ABC transporter ATP-binding protein [K01996]
* BCA52141_I2570: regulatory protein IclR [K20539]
* BCA52141_I1221: acyl-CoA synthase [K01897; EC 6.2.1.3]
* BCA52141_II1384: Ferric-uptake regulator [K09823]
* BCA52141_I0506: riboflavin biosynthesis protein RibD [K11752; EC 3.5.4.26, 1.1.1.193]
* BCA52141_II0419: peptide/nickel transport system substrate-binding protein [K15580]
* BCA52141_II0422: bacterial extracellular solute-binding protein, family 5 [K15580]
* BCA52141_II0423: oligopeptide transport system permease protein OPPB [K15581]
* BCA52141_II0425: binding-protein-dependent transport systems inner membrane component [K15582]
* BCA52141_II0428: ABC transporter [K10823]
* BCA52141_II0083: extracellular solute-binding protein family 5 [K02035]
* BCA52141_II0363: extracellular solute-binding protein family 5 [K02035]
* BCA52141_II0618: ABC transporter peptide-binding protein [K02035]
* BCA52141_II1427: glutathione-binding protein GsiB [K02035]
* BCA52141_II1436: ABC-type dipeptide transport system, periplasmic component [K02035]
* BCA52141_II1447: Glutathione-binding protein gsiB precursor [K02035]
* BCA52141_II1553: Glutathione-binding protein gsiB precursor [K02035]
* BCA52141_II0085: peptide/nickel transport system permease [K02033]
* BCA52141_II0620: oligopeptide ABC transporter [K02033]
* BCA52141_II1423: dipeptide transport system permease dppB [K02033]
* BCA52141_II1433: binding-protein-dependent transport system inner membrane component [K02033]
* BCA52141_II1451: dipeptide transporter permease DppB [K02033]
* BCA52141_II1555: peptide ABC transporter permease [K02033]
* BCA52141_II0087: Binding-protein-dependent transport systems inner membrane component [K02034]
* BCA52141_II0622: peptide permease [K02034]
* BCA52141_II1422: peptide/opine/nickel uptake family ABC transporter [K02034]
* BCA52141_II1432: ABC-type dipeptide/oligopeptide/nickel transport systems, permease component [K02034]
* BCA52141_II1452: dipeptide ABC transporter permease [K02034]
* BCA52141_II1557: binding-protein-dependent transport system inner membrane component [K02034]
* BCA52141_II0088: peptide/nickel transport system ATP-binding protein [K02031]
* BCA52141_II0625: oligopeptide ABC transporter [K02031]
* BCA52141_II1421: oligopeptide ABC transporter ATP-binding protein [K02031]
* BCA52141_II1431: ABC-type dipeptide/oligopeptide/nickel transport system, ATPase component [K02031]
* BCA52141_II1453: peptide/nickel transport system ATP-binding protein [K02031]
* BCA52141_II1559: oligopeptide/dipeptide ABC transporter ATPase [K02031]
* BCA52141_II0089: glutathione import ATP-binding protein GsiA [K02032]
* BCA52141_II0626: ABC transporter [K02032]
* BCA52141_II1420: oligopeptide/dipeptide ABC transporter [K02032]
* BCA52141_II1430: oligopeptide ABC transporter ATP-binding protein [K02032]
* BCA52141_II1454: ABC transporter [K02032]
* BCA52141_II1561: ABC transporter [K02032]
* BCA52141_II1536: inner membrane protein oxaA [K03217]
* BCA52141_I0304: protein-export membrane protein SecD [K12257]
* BCA52141_I3067: bifunctional preprotein translocase subunit SecD/SecF [K12257]
* BCA52141_I3184: preprotein translocase, SecE subunit [K03073]
* BCA52141_I3359: preprotein translocase, SecG subunit [K03075]
* BCA52141_I3233: preprotein translocase, SecY subunit [K03076]
* BCA52141_I0305: preprotein translocase, YajC subunit [K03210]
* BCA52141_I2092: Preprotein translocase subunit SecA (ATPase, RNA helicase) [K03070; EC 7.4.2.8]
* BCA52141_I2109: cell division protein FtsY [K03110]
* BCA52141_I1891: protein-export protein secB [K03071]
* BCA52141_I2276: signal recognition particle protein [K03106; EC 3.6.5.4]

Name of this pathway: Quorum sensing - Brucella canis HSK A52141
KEGG pathway bsk02024
Class: Cellular Processes > Cellular community - prokaryotes
